Phospholipid Biosynthesis CL(14:0/15:0/14:0/15:0) (SMP0595928)

Organism: Bacteroides coprocola
Category: Metabolite Pathway / Metabolic
Propagated by homology from SMP0001810

Summary:
Phospholipids are membrane components in E. coli. The major phospholipids of E. coli are phosphatidylethanolamine, phosphatidylglycerol, and cardiolipin. All phospholipids contain sn-glycerol-3-phosphate esterified with fatty acids at the sn-1 and sn-2 positions. The reaction starts from a glycerone phosphate (dihydroxyacetone phosphate) produced in glycolysis. The glycerone phosphate is transformed into an sn-glycerol 3-phosphate (glycerol 3 phosphate) by NADPH-driven glycerol-3-phosphate dehydrogenase. sn-Glycerol 3-phosphate is transformed to a 1-acyl-sn-glycerol 3-phosphate (lysophosphatidic acid). This can be achieved by an sn-glycerol-3-phosphate acyltransferase that interacts either with a long-chain acyl-CoA or with an acyl-[acp]. The 1-acyl-sn-glycerol 3-phosphate is transformed into a 1,2-diacyl-sn-glycerol 3-phosphate (phosphatidic acid) through a 1-acylglycerol-3-phosphate O-acyltransferase. This compound is then converted into a CPD-diacylglycerol through a CTP phosphatidate cytididyltransferase. CPD-diacylglycerol can be transformed either into an L-1-phosphatidylserine or an L-1-phosphatidylglycerol-phosphate through a phosphatidylserine synthase or a phosphatidylglycerophosphate synthase, respectively. The L-1-phosphatidylserine transforms into L-1-phosphatidylethanolamine through a phosphatidylserine decarboxylase. On the other hand, L-1-phosphatidylglycerol-phosphate gets transformed into an L-1-phosphatidyl-glycerol through a phosphatidylglycerophosphatase. These 2 products combine to produce a cardiolipin and an ethanolamine. The L-1 phosphatidyl-glycerol can also interact with cardiolipin synthase resulting in a glycerol and a cardiolipin.

Metabolites:
acyl-[acp] ; a holo-[acyl-carrier protein]; Carbon dioxide; CDP-DG(14:0/15:0); CL(14:0/15:0/14:0/15:0); Coenzyme A; Cytidine monophosphate; Cytidine triphosphate; Dihydroxyacetone phosphate; Ethanolamine; Glycerol; Glycerol 3-phosphate; Hydrogen Ion; L-Serine; LysoPA(14:0/0:0); NADP; NADPH; PA(14:0/15:0); PE(14:0/15:0); Pentadecanoyl-CoA; PG(14:0/15:0); PGP(14:0/15:0); Phosphate; PS(14:0/15:0); Pyrophosphate; Tetradecanoyl-CoA ; Water